Monobactam biosynthesis - Corynebacterium glutamicum B253
KEGG pathway cgx00261
Organism: Corynebacterium glutamicum B253 (Prokaryotes > Bacteria > Actinomycetota > Corynebacterium)
The steps and any description are KEGG's general ones. This genome's genes are matched to them by orthology.
Class: Metabolism > Biosynthesis of other secondary metabolites

Monobactams are beta-lactam antibiotics containing a monocyclic beta-lactam nucleus, which is structurally different from penicillin and cephalosporin core structures with another fused ring. This diagram shows biosynthesis of nocardicin A, a naturally occurring monobactam, via the pentapeptide formed by condensation of L-4-hydroxyphenylglycine (L-pHPG), L-arginine and L-serine. Other naturally occurring monobactams are also shown but the biosynthetic pathway is not yet fully characterized. Sulfazecin and other 3-aminomonobactamic acid derivatives are derived from serine or threonine, and tabtoxinine-beta-lactam is a phytotoxin. Aztreonam, a synthetic monobactam originally isolated as SQ 26,180 from Chromobacterium violaceum, is the first clinically used monobactam.

Reactions:
L-Aspartate => 4-Phospho-L-aspartate. ATP + L-Aspartate <=> ADP + 4-Phospho-L-aspartate (R00480, EC 2.7.2.4). Catalysed by aspartate kinase: SB89_01370.
Sulfate => Adenylyl sulfate. ATP + Sulfate <=> Diphosphate + Adenylyl sulfate (R00529, EC 2.7.7.4). Catalysed by sulfate adenylyltransferase subunit 1: SB89_13245; sulfate adenylyltransferase subunit 2: SB89_13250.
Pyruvate + L-Aspartate 4-semialdehyde => (2S,4S)-4-Hydroxy-2,3,4,5-tetrahydrodipicolinate. L-Aspartate 4-semialdehyde + Pyruvate <=> (2S,4S)-4-Hydroxy-2,3,4,5-tetrahydrodipicolinate + H2O (R10147, EC 4.3.3.7). Catalysed by 4-hydroxy-tetrahydrodipicolinate synthase: SB89_08980, SB89_12470.
(2S,4S)-4-Hydroxy-2,3,4,5-tetrahydrodipicolinate => 2,3,4,5-Tetrahydrodipicolinate. 2,3,4,5-Tetrahydrodipicolinate + NAD+ + H2O <=> (2S,4S)-4-Hydroxy-2,3,4,5-tetrahydrodipicolinate + NADH + H+ (R04198, EC 1.17.1.8). Catalysed by 4-hydroxy-tetrahydrodipicolinate reductase: SB89_08990.
(2S,4S)-4-Hydroxy-2,3,4,5-tetrahydrodipicolinate => 2,3,4,5-Tetrahydrodipicolinate. 2,3,4,5-Tetrahydrodipicolinate + NADP+ + H2O <=> (2S,4S)-4-Hydroxy-2,3,4,5-tetrahydrodipicolinate + NADPH + H+ (R04199, EC 1.17.1.8). Catalysed by 4-hydroxy-tetrahydrodipicolinate reductase: SB89_08990.

Other genes on the map:
SB89_01375: aspartate-semialdehyde dehydrogenase [K00133; EC 1.2.1.11]
